A KEGG organism pathway
Organism: Cryptococcus deneoformans B-3501A (Eukaryotes > Fungi > Basidiomycetes > Tremellomycetes)
The steps and any description are KEGG's general ones. This genome's genes are matched to them by orthology.

[Reaction sequence 1]
(1) Acetyl-[acyl-carrier protein] + Malonyl-[acyl-carrier protein] => Acetoacetyl-[acp]. Acetyl-[acyl-carrier protein] + Malonyl-[acyl-carrier protein] <=> Acetoacetyl-[acp] + CO2 + Acyl-carrier protein (R04355, EC 2.3.1.86). Catalysed by fatty acid synthase subunit alpha, fungi type: CNBE4360.
(2) Acetoacetyl-[acp] <=> (3R)-3-Hydroxybutanoyl-[acyl-carrier protein]. (3R)-3-Hydroxybutanoyl-[acyl-carrier protein] + NADP+ <=> Acetoacetyl-[acp] + NADPH + H+ (R04533, EC 2.3.1.86). Catalysed by fatty acid synthase subunit alpha, fungi type: CNBE4360.
(3) (3R)-3-Hydroxybutanoyl-[acyl-carrier protein] <=> But-2-enoyl-[acyl-carrier protein]. (3R)-3-Hydroxybutanoyl-[acyl-carrier protein] <=> But-2-enoyl-[acyl-carrier protein] + H2O (R04428, EC 2.3.1.86). Catalysed by fatty acid synthase subunit beta, fungi type: CNBE4370.
(4) But-2-enoyl-[acyl-carrier protein] <=> Butyryl-[acp]. Butyryl-[acp] + NADP+ <=> But-2-enoyl-[acyl-carrier protein] + NADPH + H+ (R04430, EC 2.3.1.86). Catalysed by fatty acid synthase subunit beta, fungi type: CNBE4370.
(5) Butyryl-[acp] + Malonyl-[acyl-carrier protein] => 3-Oxohexanoyl-[acp]. Butyryl-[acp] + Malonyl-[acyl-carrier protein] <=> 3-Oxohexanoyl-[acp] + CO2 + Acyl-carrier protein (R04952, EC 2.3.1.86). Catalysed by fatty acid synthase subunit alpha, fungi type: CNBE4360.
(6) 3-Oxohexanoyl-[acp] <=> (3R)-3-Hydroxyhexanoyl-[acyl-carrier protein]. (3R)-3-Hydroxyhexanoyl-[acyl-carrier protein] + NADP+ <=> 3-Oxohexanoyl-[acp] + NADPH + H+ (R04953, EC 2.3.1.86). Catalysed by fatty acid synthase subunit alpha, fungi type: CNBE4360.
(7) (3R)-3-Hydroxyhexanoyl-[acyl-carrier protein] <=> trans-Hex-2-enoyl-[acp]. (3R)-3-Hydroxyhexanoyl-[acyl-carrier protein] <=> trans-Hex-2-enoyl-[acp] + H2O (R04954, EC 2.3.1.86). Catalysed by fatty acid synthase subunit beta, fungi type: CNBE4370.
(8) trans-Hex-2-enoyl-[acp] <=> Hexanoyl-[acp]. Hexanoyl-[acp] + NADP+ <=> trans-Hex-2-enoyl-[acp] + NADPH + H+ (R04956, EC 2.3.1.86). Catalysed by fatty acid synthase subunit beta, fungi type: CNBE4370.
(9) Hexanoyl-[acp] + Malonyl-[acyl-carrier protein] => 3-Oxooctanoyl-[acp]. Hexanoyl-[acp] + Malonyl-[acyl-carrier protein] <=> 3-Oxooctanoyl-[acp] + CO2 + Acyl-carrier protein (R04957, EC 2.3.1.86). Catalysed by fatty acid synthase subunit alpha, fungi type: CNBE4360.
(10) 3-Oxooctanoyl-[acp] <=> (3R)-3-Hydroxyoctanoyl-[acyl-carrier protein]. (3R)-3-Hydroxyoctanoyl-[acyl-carrier protein] + NADP+ <=> 3-Oxooctanoyl-[acp] + NADPH + H+ (R04536, EC 2.3.1.86). Catalysed by fatty acid synthase subunit alpha, fungi type: CNBE4360.
(11) (3R)-3-Hydroxyoctanoyl-[acyl-carrier protein] <=> trans-Oct-2-enoyl-[acp]. (3R)-3-Hydroxyoctanoyl-[acyl-carrier protein] <=> trans-Oct-2-enoyl-[acp] + H2O (R04537, EC 2.3.1.86). Catalysed by fatty acid synthase subunit beta, fungi type: CNBE4370.
(12) trans-Oct-2-enoyl-[acp] <=> Octanoyl-[acp]. Octanoyl-[acp] + NADP+ <=> trans-Oct-2-enoyl-[acp] + NADPH + H+ (R04959, EC 2.3.1.86). Catalysed by fatty acid synthase subunit beta, fungi type: CNBE4370.
(13) Octanoyl-[acp] + Malonyl-[acyl-carrier protein] => 3-Oxodecanoyl-[acp]. Octanoyl-[acp] + Malonyl-[acyl-carrier protein] <=> 3-Oxodecanoyl-[acp] + CO2 + Acyl-carrier protein (R04960, EC 2.3.1.86). Catalysed by fatty acid synthase subunit alpha, fungi type: CNBE4360.
(14) 3-Oxodecanoyl-[acp] <=> (3R)-3-Hydroxydecanoyl-[acyl-carrier protein]. (3R)-3-Hydroxydecanoyl-[acyl-carrier protein] + NADP+ <=> 3-Oxodecanoyl-[acp] + NADPH (R04534, EC 2.3.1.86). Catalysed by fatty acid synthase subunit alpha, fungi type: CNBE4360.
(15) (3R)-3-Hydroxydecanoyl-[acyl-carrier protein] <=> trans-Dec-2-enoyl-[acp]. (3R)-3-Hydroxydecanoyl-[acyl-carrier protein] <=> trans-Dec-2-enoyl-[acp] + H2O (R04535, EC 2.3.1.86). Catalysed by fatty acid synthase subunit beta, fungi type: CNBE4370.
(16) trans-Dec-2-enoyl-[acp] <=> Decanoyl-[acp]. Decanoyl-[acp] + NADP+ <=> trans-Dec-2-enoyl-[acp] + NADPH + H+ (R04962, EC 2.3.1.86). Catalysed by fatty acid synthase subunit beta, fungi type: CNBE4370.
(17) Decanoyl-[acp] + Malonyl-[acyl-carrier protein] => 3-Oxododecanoyl-[acp]. Decanoyl-[acp] + Malonyl-[acyl-carrier protein] <=> 3-Oxododecanoyl-[acp] + CO2 + Acyl-carrier protein (R04963, EC 2.3.1.86). Catalysed by fatty acid synthase subunit alpha, fungi type: CNBE4360.
(18) 3-Oxododecanoyl-[acp] <=> (3R)-3-Hydroxydodecanoyl-[acyl-carrier protein]. (3R)-3-Hydroxydodecanoyl-[acyl-carrier protein] + NADP+ <=> 3-Oxododecanoyl-[acp] + NADPH + H+ (R04964, EC 2.3.1.86). Catalysed by fatty acid synthase subunit alpha, fungi type: CNBE4360.
(19) (3R)-3-Hydroxydodecanoyl-[acyl-carrier protein] <=> trans-Dodec-2-enoyl-[acp]. (3R)-3-Hydroxydodecanoyl-[acyl-carrier protein] <=> trans-Dodec-2-enoyl-[acp] + H2O (R04965, EC 2.3.1.86). Catalysed by fatty acid synthase subunit beta, fungi type: CNBE4370.
(20) trans-Dodec-2-enoyl-[acp] <=> Dodecanoyl-[acyl-carrier protein]. Dodecanoyl-[acyl-carrier protein] + NADP+ <=> trans-Dodec-2-enoyl-[acp] + NADPH + H+ (R04725, EC 2.3.1.86). Catalysed by fatty acid synthase subunit beta, fungi type: CNBE4370.
(21) Dodecanoyl-[acyl-carrier protein] + Malonyl-[acyl-carrier protein] => 3-Oxotetradecanoyl-[acp]. Dodecanoyl-[acyl-carrier protein] + Malonyl-[acyl-carrier protein] <=> 3-Oxotetradecanoyl-[acp] + CO2 + Acyl-carrier protein (R04726, EC 2.3.1.86). Catalysed by fatty acid synthase subunit alpha, fungi type: CNBE4360.
(22) 3-Oxotetradecanoyl-[acp] <=> (3R)-3-Hydroxytetradecanoyl-[acyl-carrier protein]. (3R)-3-Hydroxytetradecanoyl-[acyl-carrier protein] + NADP+ <=> 3-Oxotetradecanoyl-[acp] + NADPH + H+ (R04566, EC 2.3.1.86). Catalysed by fatty acid synthase subunit alpha, fungi type: CNBE4360.
(23) (3R)-3-Hydroxytetradecanoyl-[acyl-carrier protein] <=> trans-Tetradec-2-enoyl-[acp]. (3R)-3-Hydroxytetradecanoyl-[acyl-carrier protein] <=> trans-Tetradec-2-enoyl-[acp] + H2O (R04568, EC 2.3.1.86). Catalysed by fatty acid synthase subunit beta, fungi type: CNBE4370.
(24) trans-Tetradec-2-enoyl-[acp] <=> Tetradecanoyl-[acp]. Tetradecanoyl-[acp] + NADP+ <=> trans-Tetradec-2-enoyl-[acp] + NADPH + H+ (R04967, EC 2.3.1.86). Catalysed by fatty acid synthase subunit beta, fungi type: CNBE4370.
(25) Tetradecanoyl-[acp] + Malonyl-[acyl-carrier protein] => 3-Oxohexadecanoyl-[acp]. Tetradecanoyl-[acp] + Malonyl-[acyl-carrier protein] <=> 3-Oxohexadecanoyl-[acp] + CO2 + Acyl-carrier protein (R04968, EC 2.3.1.86). Catalysed by fatty acid synthase subunit alpha, fungi type: CNBE4360.
(26) 3-Oxohexadecanoyl-[acp] <=> (3R)-3-Hydroxypalmitoyl-[acyl-carrier protein]. (3R)-3-Hydroxypalmitoyl-[acyl-carrier protein] + NADP+ <=> 3-Oxohexadecanoyl-[acp] + NADPH + H+ (R04543, EC 2.3.1.86). Catalysed by fatty acid synthase subunit alpha, fungi type: CNBE4360.
(27) (3R)-3-Hydroxypalmitoyl-[acyl-carrier protein] <=> trans-Hexadec-2-enoyl-[acp]. (3R)-3-Hydroxypalmitoyl-[acyl-carrier protein] <=> trans-Hexadec-2-enoyl-[acp] + H2O (R04544, EC 2.3.1.86). Catalysed by fatty acid synthase subunit beta, fungi type: CNBE4370.
(28) trans-Hexadec-2-enoyl-[acp] <=> Hexadecanoyl-[acp]. Hexadecanoyl-[acp] + NADP+ <=> trans-Hexadec-2-enoyl-[acp] + NADPH + H+ (R04970, EC 2.3.1.86). Catalysed by fatty acid synthase subunit beta, fungi type: CNBE4370.

[Reaction sequence 2]
(1) Acetyl-CoA <=> Malonyl-CoA. ATP + Acetyl-CoA + HCO3- <=> ADP + Orthophosphate + Malonyl-CoA (R00742, EC 6.4.1.2). Catalysed by acetyl-CoA carboxylase / biotin carboxylase 1: CNBF2520.
(2) Malonyl-CoA => Malonyl-[acyl-carrier protein]. Malonyl-CoA + Acyl-carrier protein <=> CoA + Malonyl-[acyl-carrier protein] (R01626, EC 2.3.1.86). Catalysed by fatty acid synthase subunit beta, fungi type: CNBE4370.
(3) From the substrate of step 1: Acetyl-CoA => Acetyl-[acyl-carrier protein]. Acetyl-CoA + Acyl-carrier protein <=> CoA + Acetyl-[acyl-carrier protein] (R01624, EC 2.3.1.86). Catalysed by fatty acid synthase subunit beta, fungi type: CNBE4370.
(4) Acetyl-[acyl-carrier protein] + Malonyl-[acyl-carrier protein] => Acetoacetyl-[acp]. Reaction R04355 (CNBE4360), as in step 1 of reaction sequence 1.

[Further reactions]
- Hexadecanoic acid => Palmitoyl-CoA. ATP + Hexadecanoic acid + CoA <=> AMP + Palmitoyl-CoA + Diphosphate (R01280, EC 6.2.1.3). Catalysed by long-chain-fatty-acid---CoA ligase: CNBH0690, CNBC6580.
- trans-2,3-Dehydroacyl-[acyl-carrier protein] <=> Acyl-[acyl-carrier protein]. Acyl-[acyl-carrier protein] + NADP+ <=> trans-2,3-Dehydroacyl-[acyl-carrier protein] + NADPH + H+ (R01404, EC 1.3.1.10, 1.3.1.104). Catalysed by fatty acid synthase subunit beta, fungi type: CNBE4370.
- Hexadecanoyl-[acp] => Palmitoyl-CoA. Hexadecanoyl-[acp] + CoA <=> Palmitoyl-CoA + Acyl-carrier protein (R10700, EC 2.3.1.86). Catalysed by fatty acid synthase subunit beta, fungi type: CNBE4370.
- Long-chain fatty acid => Long-chain acyl-CoA. ATP + Long-chain fatty acid + CoA <=> AMP + Diphosphate + Long-chain acyl-CoA (R00390, EC 6.2.1.3). Catalysed by long-chain-fatty-acid---CoA ligase: CNBH0690, CNBC6580.
- Malonyl-CoA + Acetyl-CoA => Long-chain acyl-CoA. Acetyl-CoA + n Malonyl-CoA + 2n NADPH + 4n H+ <=> Long-chain acyl-CoA + n CoA + n CO2 + 2n NADP+ + n H2O (R05190, EC 2.3.1.86). Catalysed by fatty acid synthase subunit alpha, fungi type: CNBE4360; fatty acid synthase subunit beta, fungi type: CNBE4370.
- Malonate => Malonyl-CoA. ATP + Malonate + CoA <=> AMP + Diphosphate + Malonyl-CoA (R12300, EC 6.2.1.76, 6.2.1.-). Catalysed by malonyl-CoA/methylmalonyl-CoA synthetase: CNBC3980.

[Other genes on the map]
- CNBD2170: hypothetical protein [K03955]
- CNBD1910: hypothetical protein [K03955]

This pathway is Fatty acid biosynthesis - Cryptococcus deneoformans B-3501A.
KEGG pathway cnb00061
Class: Metabolism > Lipid metabolism

[Modules complete in this genome]
- beta-Oxidation, acyl-CoA synthesis (M00086)
- Fatty acid biosynthesis, initiation (M00082)
- Fatty acid biosynthesis, elongation (M00083)
